1598147.0 (lanl/friendlyNets): Methane metabolism
Organism: Planococcus faecalis
7 reactions and 7 genes.
The model file names no subsystems; reactions are grouped by the subsystem or pathway that their identifiers have in BiGG, VMH, KEGG or MetaCyc, so a group may be only a fragment of its pathway.

- Methanol + NAD -> NADH + Formaldehyde + H+ in the cytosol. methanol:NAD+ oxidoreductase (EC 1.1.1.244), no gene assigned.
- GSH + Formaldehyde <-> S-(Hydroxymethyl)glutathione in the cytosol. S-(hydroxymethyl)glutathione synthase (EC 4.4.1.22), no gene assigned.
- S-(Hydroxymethyl)glutathione + NAD <-> S-Formylglutathione + NADH + H+ in the cytosol. S-(hydroxymethyl)glutathione dehydrogenase (EC 1.-.-.-, 1.1.1.284), encoded by WP_078080462.1.
- H2O + S-Formylglutathione <-> GSH + Formate + H+ in the cytosol. S-Formylglutathione hydrolase (EC 3.1.2.12), encoded by WP_058385176.1.
- D-fructose-6-phosphate + ATP -> D-fructose-1,6-bisphosphate + ADP + H+ in the cytosol. ATP:D-fructose-6-phosphate 1-phosphotransferase (EC 2.7.1.11), encoded by WP_071153179.1.
- H2O + D-fructose-1,6-bisphosphate -> Phosphate + D-fructose-6-phosphate in the cytosol. D-Fructose-1,6-bisphosphate 1-phosphohydrolase (EC 3.1.3.11), encoded by WP_071154069.1 or WP_071153045.1.
- D-fructose-1,6-bisphosphate <-> Glycerone-phosphate + Glyceraldehyde3-phosphate in the cytosol. D-fructose-1,6-bisphosphate D-glyceraldehyde-3-phosphate-lyase (glycerone-phosphate-forming) (EC 4.1.2.13), encoded by WP_071153044.1 or WP_078080186.1.